Porphyrin metabolism - Vreelandella neptunia MSP3
KEGG pathway half00860
Organism: Vreelandella neptunia MSP3 (Prokaryotes > Bacteria > other Gammaproteobacteria > Vreelandella)
The steps and any description are KEGG's general ones. This genome's genes are matched to them by orthology.
Only part of this genome's gene assignments is listed here.
Class: Metabolism > Metabolism of cofactors and vitamins

Porphyrins are a group of chemical compounds with the backbone ring structure consisting of four linked pyrrole units. Metal complexes of porphyrins, as well as those of corrinoids with the one-carbon shorter ring structure, play important biological roles. They include iron-containing heme, magnesium-containing chlorophyll, nickel-containing coenzyme F430 and cobalt-containing cobamide (such as vitamin B12 coenzyme) as shown in this map.

## Heme biosynthesis, plants and bacteria, glutamate => heme (module M00121, complete in this genome)
Step 1: L-Glutamate => L-Glutamyl-tRNA(Glu). tRNA(Glu) + L-Glutamate + ATP <=> L-Glutamyl-tRNA(Glu) + Diphosphate + AMP (R05578, EC 6.1.1.17). Catalysed by glutamyl-tRNA synthetase: gltX (QEN58_05425).
Step 2: L-Glutamyl-tRNA(Glu) => (S)-4-Amino-5-oxopentanoate. L-Glutamyl-tRNA(Glu) + NADPH + H+ <=> (S)-4-Amino-5-oxopentanoate + tRNA(Glu) + NADP+ (R04109, EC 1.2.1.70). Catalysed by glutamyl-tRNA reductase: hemA (QEN58_13360).
Step 3: (S)-4-Amino-5-oxopentanoate => 5-Aminolevulinate. 5-Aminolevulinate <=> (S)-4-Amino-5-oxopentanoate (R02272, EC 5.4.3.8). Catalysed by glutamate-1-semialdehyde 2,1-aminomutase: hemL (QEN58_19385).
Step 4: 5-Aminolevulinate => Porphobilinogen. 2 5-Aminolevulinate <=> Porphobilinogen + 2 H2O (R00036, EC 4.2.1.24). Catalysed by porphobilinogen synthase: hemB (QEN58_15540).
Step 5: Porphobilinogen => Hydroxymethylbilane. 4 Porphobilinogen + H2O <=> Hydroxymethylbilane + 4 Ammonia (R00084, EC 2.5.1.61). Catalysed by hydroxymethylbilane synthase: hemC (QEN58_18830).
Step 6: Hydroxymethylbilane => Uroporphyrinogen III. Reaction R03165.
Step 7: Uroporphyrinogen III => Coproporphyrinogen III. Uroporphyrinogen III <=> Coproporphyrinogen III + 4 CO2 (R03197, EC 4.1.1.37). Catalysed by uroporphyrinogen decarboxylase: hemE (QEN58_18390).
Step 8: Coproporphyrinogen III => Protoporphyrinogen IX. Coproporphyrinogen III + Oxygen <=> Protoporphyrinogen IX + 2 CO2 + 2 H2O (R03220, EC 1.3.3.3). Catalysed by coproporphyrinogen III oxidase: hemF (QEN58_02900). Alternatively: Coproporphyrinogen III + 2 S-Adenosyl-L-methionine <=> Protoporphyrinogen IX + 2 CO2 + 2 L-Methionine + 2 5'-Deoxyadenosine (R06895, EC 1.3.98.3). Catalysed by oxygen-independent coproporphyrinogen III oxidase: hemN (QEN58_08965), hemN (QEN58_15250).
Step 9: Protoporphyrinogen IX => Protoporphyrin. Protoporphyrinogen IX + 3 Acceptor <=> Protoporphyrin + 3 Reduced acceptor (R12605, EC 1.3.99.-). Catalysed by protoporphyrinogen IX oxidase: hemJ (QEN58_19375).
Step 10: Protoporphyrin => Heme. Protoporphyrin + Fe2+ <=> Heme + 2 H+ (R00310, EC 4.98.1.1). Catalysed by protoporphyrin/coproporphyrin ferrochelatase: hemH (QEN58_12680).

## Cobalamin biosynthesis, cobyrinate a,c-diamide => cobalamin (module M00122, complete in this genome)
Step 1: Cob(II)yrinate a,c diamide => Adenosyl cobyrinate a,c diamide. 2 ATP + 2 Cob(II)yrinate a,c diamide + [Reduced NADPH---hemoprotein reductase] <=> 2 Triphosphate + 2 Adenosyl cobyrinate a,c diamide + [Oxidized NADPH---hemoprotein reductase] (R12184, EC 2.5.1.17). Catalysed by cob(I)alamin adenosyltransferase: cobO (QEN58_07020), cobO (QEN58_11360).
Step 2: Adenosyl cobyrinate a,c diamide => Adenosyl cobyrinate hexaamide. Reaction R05225.
Step 3: Adenosyl cobyrinate hexaamide => Adenosyl cobinamide. ATP + Adenosyl cobyrinate hexaamide + (R)-1-Aminopropan-2-ol <=> ADP + Orthophosphate + Adenosyl cobinamide (R07302, EC 6.3.1.10). Catalysed by adenosylcobinamide-phosphate synthase: cbiB (QEN58_11440).
Step 4: Adenosyl cobinamide => Adenosyl cobinamide phosphate. Adenosyl cobinamide + ATP <=> Adenosyl cobinamide phosphate + ADP (R05221, EC 2.7.1.156). Catalysed by adenosylcobinamide kinase / adenosylcobinamide-phosphate guanylyltransferase: QEN58_11415. Alternatively: Adenosyl cobinamide + GTP <=> Adenosyl cobinamide phosphate + GDP (R06558, EC 2.7.1.156). Catalysed by adenosylcobinamide kinase / adenosylcobinamide-phosphate guanylyltransferase: QEN58_11415.
  Alternative to steps 3-4: Adenosyl cobyrinate hexaamide => Adenosyl cobinamide phosphate. Adenosyl cobyrinate hexaamide + D-1-Aminopropan-2-ol O-phosphate + ATP <=> Adenosyl cobinamide phosphate + ADP + Orthophosphate (R06529, EC 6.3.1.10). Catalysed by adenosylcobinamide-phosphate synthase: cbiB.
Step 5: Adenosyl cobinamide phosphate => Adenosine-GDP-cobinamide. Adenosyl cobinamide phosphate + GTP <=> Adenosine-GDP-cobinamide + Diphosphate (R05222, EC 2.7.7.62). Catalysed by adenosylcobinamide kinase / adenosylcobinamide-phosphate guanylyltransferase: QEN58_11415.
Step 6: New starting compound: Dimethylbenzimidazole => N1-(5-Phospho-alpha-D-ribosyl)-5,6-dimethylbenzimidazole. Nicotinate D-ribonucleotide + Dimethylbenzimidazole <=> Nicotinate + N1-(5-Phospho-alpha-D-ribosyl)-5,6-dimethylbenzimidazole + H+ (R04148, EC 2.4.2.21). Catalysed by nicotinate-nucleotide--dimethylbenzimidazole phosphoribosyltransferase: cobT (QEN58_11445).
Step 7: N1-(5-Phospho-alpha-D-ribosyl)-5,6-dimethylbenzimidazole => alpha-Ribazole. N1-(5-Phospho-alpha-D-ribosyl)-5,6-dimethylbenzimidazole + H2O <=> alpha-Ribazole + Orthophosphate (R04594, EC 3.1.3.73). Catalysed by alpha-ribazole phosphatase: QEN58_11420.
Step 8: Adenosine-GDP-cobinamide + alpha-Ribazole => Cobamide coenzyme. Cobamide coenzyme + GMP <=> Adenosine-GDP-cobinamide + alpha-Ribazole (R05223, EC 2.7.8.26). Catalysed by adenosylcobinamide-GDP ribazoletransferase: cobS (QEN58_11425).

## Siroheme biosynthesis, glutamyl-tRNA => siroheme (module M00846, partly present)
Step 1: L-Glutamyl-tRNA(Glu) => (S)-4-Amino-5-oxopentanoate. Reaction R04109 (hemA), as in step 2 of module M00121.
Step 2: (S)-4-Amino-5-oxopentanoate => 5-Aminolevulinate. Reaction R02272 (hemL), as in step 3 of module M00121.
Step 3: 5-Aminolevulinate => Porphobilinogen. Reaction R00036 (hemB), as in step 4 of module M00121.
Step 4: Porphobilinogen => Hydroxymethylbilane. Reaction R00084 (hemC), as in step 5 of module M00121.
Step 5: Hydroxymethylbilane => Uroporphyrinogen III. Reaction R03165.
Step 6: Uroporphyrinogen III => Precorrin 2. 2 S-Adenosyl-L-methionine + Uroporphyrinogen III <=> 2 S-Adenosyl-L-homocysteine + Precorrin 2 (R03194, EC 2.1.1.107). Catalysed by uroporphyrin-III C-methyltransferase / precorrin-2 dehydrogenase / sirohydrochlorin ferrochelatase: cobA (QEN58_08865); uroporphyrin-III C-methyltransferase: cobA (QEN58_04435), cobA (QEN58_10625); uroporphyrin-III C-methyltransferase: QEN58_18850.
Step 7: Precorrin 2 => Sirohydrochlorin. Precorrin 2 + NAD+ <=> Sirohydrochlorin + NADH + H+ (R03947, EC 1.3.1.76). Catalysed by uroporphyrin-III C-methyltransferase / precorrin-2 dehydrogenase / sirohydrochlorin ferrochelatase: cobA.
Step 8: Sirohydrochlorin => Siroheme. Siroheme + 2 H+ <=> Fe2+ + Sirohydrochlorin (R02864, EC 4.99.1.4). Catalysed by uroporphyrin-III C-methyltransferase / precorrin-2 dehydrogenase / sirohydrochlorin ferrochelatase: cobA.

## Further reactions
  Cobalt-factor III => Cobalt-precorrin 4. S-Adenosyl-L-methionine + Cobalt-factor III + Reduced acceptor <=> S-Adenosyl-L-homocysteine + Cobalt-precorrin 4 + Acceptor (R11580, EC 2.1.1.272). Catalysed by precorrin-3B C17-methyltransferase / cobalt-factor III methyltransferase: cobJ (QEN58_11325).
  Cobalt-precorrin 4 => Cobalt-precorrin 5A. Cobalt-precorrin 4 + S-Adenosyl-L-methionine <=> Cobalt-precorrin 5A + S-Adenosyl-L-homocysteine (R05810, EC 2.1.1.271). Catalysed by precorrin-4/cobalt-precorrin-4 C11-methyltransferase: cobM (QEN58_11305).
  Cobalt-dihydro-precorrin 6 => Cobalt-precorrin 7. Cobalt-dihydro-precorrin 6 + S-Adenosyl-L-methionine <=> Cobalt-precorrin 7 + S-Adenosyl-L-homocysteine + CO2 (R07774, EC 2.1.1.196). Catalysed by precorrin-6B C5,15-methyltransferase / cobalt-precorrin-6B C5,C15-methyltransferase: cbiE (QEN58_11315).
  Cobalt-precorrin 7 => Cobalt-precorrin 8. Cobalt-precorrin 7 + S-Adenosyl-L-methionine <=> Cobalt-precorrin 8 + S-Adenosyl-L-homocysteine (R07775, EC 2.1.1.289). Catalysed by precorrin-6B C5,15-methyltransferase / cobalt-precorrin-6B C5,C15-methyltransferase: cbiE.
  Precorrin 3B => Precorrin 4. S-Adenosyl-L-methionine + Precorrin 3B <=> S-Adenosyl-L-homocysteine + Precorrin 4 (R05180, EC 2.1.1.131). Catalysed by precorrin-3B C17-methyltransferase / cobalt-factor III methyltransferase: cobJ.
  Precorrin 4 => Precorrin 5. S-Adenosyl-L-methionine + Precorrin 4 <=> S-Adenosyl-L-homocysteine + Precorrin 5 (R05181, EC 2.1.1.133). Catalysed by precorrin-4/cobalt-precorrin-4 C11-methyltransferase: cobM.
  Precorrin 5 => Precorrin 6X. Precorrin 6X + Acetate + S-Adenosyl-L-homocysteine <=> Precorrin 5 + S-Adenosyl-L-methionine + H2O (R05219, EC 2.1.1.152). Catalysed by precorrin-6A synthase: cobF (QEN58_11300).
  Precorrin 6Y => Precorrin 8X. 2 S-Adenosyl-L-methionine + Precorrin 6Y <=> 2 S-Adenosyl-L-homocysteine + Precorrin 8X + CO2 (R05149, EC 2.1.1.132). Catalysed by precorrin-6B C5,15-methyltransferase / cobalt-precorrin-6B C5,C15-methyltransferase: cbiE.
  Hydrogenobyrinate a,c diamide => Cob(II)yrinate a,c diamide. Hydrogenobyrinate a,c diamide + Cobalt ion + ATP + H2O <=> Cob(II)yrinate a,c diamide + Orthophosphate + ADP + H+ (R05227, EC 6.6.1.2). Catalysed by cobaltochelatase CobN: cobN (QEN58_11345).
  Coproporphyrin III => Fe-coproporphyrin III. Fe-coproporphyrin III + 2 H+ <=> Coproporphyrin III + Fe2+ (R11329, EC 4.99.1.9). Catalysed by protoporphyrin/coproporphyrin ferrochelatase: hemH.
  Siroheme => 12,18-Didecarboxysiroheme. Siroheme <=> 12,18-Didecarboxysiroheme + 2 CO2 (R12000, EC 4.1.1.111). Catalysed by siroheme decarboxylase: QEN58_08855.
  Cob(I)yrinate a,c diamide => Adenosyl cobyrinate a,c diamide. Cob(I)yrinate a,c diamide + ATP <=> Adenosyl cobyrinate a,c diamide + Triphosphate (R05220, EC 2.5.1.17). Catalysed by cob(I)alamin adenosyltransferase: cobO.
  Uroporphyrinogen I => Coproporphyrinogen I. Uroporphyrinogen I <=> Coproporphyrinogen I + 4 CO2 (R04972, EC 4.1.1.37). Catalysed by uroporphyrinogen decarboxylase: hemE.
  Fe2+ => Fe3+. Oxygen + 4 Fe2+ + 4 H+ <=> 4 Fe3+ + 2 H2O (R00078, EC 1.16.3.1). Catalysed by bacterioferritin: bfr (QEN58_02665).
  Heme => Heme O. Heme + H2O + trans,trans-Farnesyl diphosphate <=> Heme O + Diphosphate (R07411, EC 2.5.1.141). Catalysed by heme o synthase: cyoE (QEN58_04730), cyoE (QEN58_10200).
  Heme O => Heme A. Heme O + H2O + 2 Acceptor <=> Heme A + 2 Reduced acceptor (R07412, EC 1.17.99.9). Catalysed by heme a synthase: QEN58_10205.
  Cob(I)alamin => Cobamide coenzyme. ATP + Cob(I)alamin <=> Triphosphate + Cobamide coenzyme (R01492, EC 2.5.1.17). Catalysed by cob(I)alamin adenosyltransferase: cobO.
  L-Threonine O-3-phosphate => D-1-Aminopropan-2-ol O-phosphate. L-Threonine O-3-phosphate <=> D-1-Aminopropan-2-ol O-phosphate + CO2 (R06530, EC 4.1.1.81). Catalysed by threonine-phosphate decarboxylase: cobD (QEN58_11435).
  Cobinamide => Adenosyl cobinamide. ATP + Cobinamide <=> Triphosphate + Adenosyl cobinamide (R07268, EC 2.5.1.17). Catalysed by cob(I)alamin adenosyltransferase: cobO.

## Modules complete in this genome
  Heme biosynthesis, plants and bacteria, glutamate => heme (M00121)
  Cobalamin biosynthesis, cobyrinate a,c-diamide => cobalamin (M00122)
